AGORA2 Lactobacillus salivarius CECT 5713: Nucleotide salvage pathway
Organism: Lactobacillus salivarius CECT 5713
4 reactions and 6 genes.
Reactions are grouped by the subsystem they have in other AGORA2 strains.

- Adenine + 5-Phospho-alpha-D-ribose 1-diphosphate -> AMP + Diphosphate in the cytoplasm. Adenine Phosphoribosyltransferase (EC 2.4.2.7, 2.4.2.8), encoded by WP_014568520.1 or HN6_RS05800. Rhea 16612; KEGG R00190; MetaNetX MNXR95482.
- Guanine + 5-Phospho-alpha-D-ribose 1-diphosphate -> GMP + Diphosphate in the cytoplasm. Guanine Phosphoribosyltransferase (EC 2.4.2.22, 2.4.2.7, 2.4.2.8), encoded by HN6_RS07205. Rhea 25427; KEGG R01229; MetaNetX MNXR100409.
- Hypoxanthine + 5-Phospho-alpha-D-ribose 1-diphosphate -> IMP + Diphosphate in the cytoplasm. Hypoxanthine Phosphoribosyltransferase (Hypoxanthine) (EC 2.4.2.8), encoded by HN6_RS07205. Rhea 17976; KEGG R01132; MetaNetX MNXR100752.
- 5-Phospho-alpha-D-ribose 1-diphosphate + uracil -> Diphosphate + UMP in the cytoplasm. uracil phosphoribosyltransferase (EC 2.4.2.9), encoded by (WP_014568637.1 or upp or HN6_RS03300) and unknown gene. KEGG R00966; MetaNetX MNXR105142.

Genes: WP_014568520.1, HN6_RS05800, HN6_RS07205, WP_014568637.1, upp, HN6_RS03300